One subsystem of SRR9220190.asm1 (Gibbons-Lab/2021_microbiome_course_data), a genome-scale metabolic model of an organism or community that the file does not name: 7 reactions and 4 genes.
The model file names no subsystems; reactions are grouped by the subsystem or pathway that their identifiers have in BiGG, VMH, KEGG or MetaCyc, so a group may be only a fragment of its pathway.

1. Hydroxymethylglutaryl CoA reductase, EC 1.1.1.34
   CoA + R Mevalonate + 2 NADP+ <-> 2 H+ + Hydroxymethylglutaryl CoA + 2 NADPH  (cytosol)
   Genes: k141_693_1

2. Mevalonate kinase  atp, EC 2.7.1.36
   ATP + R Mevalonate -> R 5 Phosphomevalonate + ADP + H+  (cytosol)
   Genes: k141_71_20 or k141_71_22

3. Phosphomevalonate kinase, EC 2.7.4.2
   R 5 Phosphomevalonate + ATP -> R 5 Diphosphomevalonate + ADP  (cytosol)
   Genes: k141_71_20

4. Diphosphomevalonate decarboxylase, EC 4.1.1.33
   R 5 Diphosphomevalonate + ATP -> ADP + CO2 + Isopentenyl diphosphate + Phosphate  (cytosol)
   Genes: k141_71_21

5. Mevalonate kinase  ctp, EC 2.7.1.36
   CTP + R Mevalonate -> R 5 Phosphomevalonate + CDP + H+  (cytosol)
   Genes: k141_71_22

6. Mevalonate kinase  gtp, EC 2.7.1.36
   GTP + R Mevalonate -> R 5 Phosphomevalonate + GDP + H+  (cytosol)
   Genes: k141_71_22

7. Mevalonate kinase  utp, EC 2.7.1.36
   R Mevalonate + UTP -> R 5 Phosphomevalonate + H+ + UDP  (cytosol)
   Genes: k141_71_22

Subsystem: Sterol Biosynthesis